AGORA 1.03 Fusobacterium ulcerans ATCC 49185, a genome-scale metabolic model of Fusobacterium ulcerans ATCC 49185: subsystems with one or two reactions

Aminobenzoate degradation
1. 4-Nitrophenyl phosphate phosphohydrolase (4NTPPH2)
   4-nitrophenyl phosphate(2-) + H2O → H+ + phosphate + 4-Hydroxynitrobenzene, p-Nitrophenol  (cytosol)
   Genes: 469617.3.peg.2647

Tropane, piperidine and pyridine alkaloid biosynthesis
1. 2-Aminoadipate 6-semialdehyde (AADSACYCL), EC 1.2.1.31, 1.4.1.18
   L-allysine → H2O + H+ + 1-piperideine-6-carboxylate  (cytosol)

Tryptophan metabolism
1. Acetyl Coenzyme A C-Acetyltransferase (ACACT1r), EC 2.3.1.9
   2 Acetyl-CoA ⇌ Acetoacetyl-CoA + CoA  (cytosol)
   Genes: 469617.3.peg.1932 or 469617.3.peg.1932 or 469617.3.peg.2494 or 469617.3.peg.2494
2. Tryptophanase (L-tryptophan) irreversible (TRPAS2i)
   H2O + L-tryptophan → Indole + Ammonium + pyruvate  (cytosol)
   Genes: 469617.3.peg.1859 or 469617.3.peg.418

Phosphonate and phosphinate metabolism
1. 2 aminoethylphosphonate pyruvate transaminase (AEPPT)
   (2-Aminoethyl)phosphonate + pyruvate → L-alanine + Phosphonoacetaldehyde  (cytosol)
   Genes: 469617.3.peg.389

Miscellaneous
1. Alcohol Dehydrogenase (Methanol) (ALCD1), EC 1.1.1.244
   methanol + NAD+ ⇌ formaldehyde + H+ + NADH  (cytosol)
2. Carboxylic Acid Dissociation (H2CO3D)
   CO2 + H2O ⇌ H+ + Bicarbonate  (cytosol)

Methane metabolism
1. aldehyde dehydrogenase (formaldehyde, NAD) (ALDD1), EC 1.2.1.46
   formaldehyde + H2O + NAD+ → Formate + 2 H+ + NADH  (cytosol)
2. Coenzyme B:coenzyme M:methanophenazine oxidoreductase (COBCOMOX)
   CoM-S-S-CoB + Dihydromethanophenazine ⇌ Coenzyme B + Coenzyme M + Methanophenazine  (cytosol)
   Genes: 469617.3.peg.2028 and 469617.3.peg.2029 and 469617.3.peg.2030

Ubiquinone and other terpenoid-quinone biosynthesis
1. S-adenosylmethione:2-demthylmenaquinone methyltransferase (menaquinone 8) (AMMQT8r)
   2-Demethylmenaquinone 8 + S-Adenosyl-L-methionine ⇌ S-Adenosyl-L-homocysteine + H+ + Menaquinone 8  (cytosol)
   Genes: 469617.3.peg.767
2. 2-heptaprenyl-1,4-naphthoquinone methyltransferase (EC 2.1.1.163) (PHYQS)
   S-Adenosyl-L-methionine + Demethylphylloquinone ⇌ S-Adenosyl-L-homocysteine + H+ + phylloquinone  (cytosol)
   Genes: 469617.3.peg.767

Sulfur metabolism
1. Sulfite reductase (ferredoxin) (FXXRDO)
   3 Oxidized ferredoxin + 3 H2O + Hydrogen sulfide ⇌ 3 Reduced ferredoxin + 2 H+ + Sulfite  (cytosol)
   Genes: 469617.3.peg.2946
2. Thioredoxin reductase (EC 1.8.1.9) (TRDRr)
   H+ + NADPH + Oxidized thioredoxin ⇌ NADP+ + Reduced thioredoxin  (cytosol)
   Genes: 469617.3.peg.1484

Nucleotide sugar metabolism
1. Glucose-1-Phosphate Thymidylyltransferase (G1PTT), EC 2.7.7.24
   dTTP + D-Glucose 1-phosphate + H+ → dTDP-glucose(2-) + Diphosphate  (cytosol)
   Genes: 469617.3.peg.238
2. DTDPglucose 4, 6-Dehydratase (TDPGDH), EC 4.2.1.46
   dTDP-glucose(2-) → dTDP-4-dehydro-6-deoxy-alpha-D-glucose(2-) + H2O  (cytosol)
   Genes: 469617.3.peg.1844 or 469617.3.peg.890

tRNA Charging
1. glutamyl-tRNA reductase (GLUTRR), EC 1.2.1.70
   L-Glutamyl-tRNA(Glu) + H+ + NADPH → L-Glutamate 1-semialdehyde + NADP+ + tRNA (Glu)  (cytosol)
   Genes: 469617.3.peg.2898
2. Glutamyl-tRNA synthetase (GLUTRS), EC 6.1.1, 6.1.1.17, 6.1.1.24
   ATP + L-glutamate(1-) + tRNA (Glu) → AMP + L-Glutamyl-tRNA(Glu) + Diphosphate  (cytosol)
   Genes: 469617.3.peg.1313

Tetrahydrobiopterin metabolism
1. GTP Cyclohydrolase I (GTPCI), EC 3.5.4.16
   GTP + H2O → 7,8-dihydroneopterin 3-triphosphate(4-) + Formate + H+  (cytosol)
   Genes: 469617.3.peg.1409

Biosynthesis of siderophore group nonribosomal peptides
1. isochorismatase (ICHORT), EC 3.3.2.1
   H2O + Isochorismate → 2,3-Dihydro-2,3-dihydroxybenzoate + pyruvate  (cytosol)
   Genes: 469617.3.peg.527
2. Isochorismate pyruvate-lyase (salicylate-forming) (SALCS2)
   Isochorismate → pyruvate + Salicylic acid, o-Hydroxybenzoic acid  (cytosol)
   Genes: 469617.3.peg.762 and 469617.3.peg.764

Inositol phosphate metabolism
1. inositol 2 dehydrogenase (INS2D), EC 1.1.1.18
   myo-inositol + NAD+ → 2-Inosose + H+ + NADH  (cytosol)
   Genes: 469617.3.peg.1145

Naphthalene degradation
1. Spore photoproduct lyase (EC 4.1.99.-) (NP2MSUCCS)
   2-Methylnaphthalene + Fumarate → Naphthyl-2-methyl-succinic acid  (cytosol)
   Genes: 469617.3.peg.762 and 469617.3.peg.764

Aminophosphonate metabolism
1. phosphonoacetaldehyde hydrolase (PACTH)
   H2O + Phosphonoacetaldehyde → acetaldehyde + phosphate  (cytosol)
   Genes: 469617.3.peg.390

Oxidative phosphorylation
1. Inorganic Diphosphatase (PPA), EC 3.6.1.1
   H2O + Diphosphate → H+ + 2 phosphate  (cytosol)
   Genes: 469617.3.peg.656

Others
1. RE3351C
   5-Hydroxyisourate + H2O ⇌ (R)-Allantoin + CO2  (cytosol)
2. Peptide-methionine thioredoxin-disulfide S-oxidoreductase (TRDOXOX)
   H2O + Peptide-L-methionine + Oxidized thioredoxin ⇌ Peptide-L-methionine (R)-S-oxide + Reduced thioredoxin  (cytosol)
   Genes: 469617.3.peg.1902

Selenoamino acid metabolism
1. Selenophosphate Synthase (SELNPS), EC 2.7.9.3
   ATP + H2O + Selenide → AMP + phosphate + Selenophosphate  (cytosol)
   Genes: 469617.3.peg.1763

ROS detoxification
1. hydrogen peroxide reductase (thioredoxin) (THIORDXi), EC 1.11.1.15, 1.11.1.16
   Hydrogen peroxide + Reduced thioredoxin → 2 H2O + Oxidized thioredoxin  (cytosol)
   Genes: 469617.3.peg.826 or 469617.3.peg.930

Unassigned
1. ATP:(R)-Glycerate 3-Phosphotransferase Ec:2.7.1.31 (r0339)
   ATP + D-glycerate → 3-Phospho-D-glycerate + ADP + H+  (cytosol)
   Genes: 469617.3.peg.702